Primary bile acid biosynthesis in Falseniella ignava
Subsystem of 137730.8 (emmamglass/ProbioticsAndWomensHealth), a genome-scale metabolic model of Falseniella ignava. It holds 4 reactions and 1 gene.
The model file names no subsystems; reactions are grouped by the subsystem or pathway that their identifiers have in BiGG, VMH, KEGG or MetaCyc, so a group may be only a fragment of its pathway.
Gene identifiers with a prefix, such as lib:E4T55_08905, appear to be sequence matches in KEGG and can belong to other species.

- Glycochenodeoxycholate + H2O <-> Glycine + Chenodiol in the cytosol. Glycochenodeoxycholate amidohydrolase (EC 3.5.1.24), encoded by lib:E4T55_08905.
- Glycocholate + H2O <-> Cholate + Glycine in the cytosol. Glycocholate amidohydrolase (EC 3.5.1.24), encoded by lib:E4T55_08905.
- Taurocholate + H2O <-> Taurine + Cholate in the cytosol. Taurocholate amidohydrolase (EC 3.5.1.24), encoded by lib:E4T55_08905.
- Taurochenodeoxycholate + H2O <-> Taurine + Chenodiol in the cytosol. chenodeoxycholoyltaurine amidohydrolase (EC 3.5.1.24, 3.5.1.74), encoded by lib:E4T55_08905.